Cardiolipin Biosynthesis CL(10:0/14:1(11Z)/15:1(9Z)/25:1(11Z)) (SMP0003520, PW004318)

Organism: Saccharomyces cerevisiae
Category: Metabolic

Description:
The biosynthesis of cardiolipin (CL) begins in the endoplasmic reticulum. Glycerone phosphate interacts with an NADPH resulting in the release of NADP and glycerol 3-phosphate. Glycerol 3-phosphate reacts with glycerol-3-phosphate O-acyltransferase resulting in the release of 1-acyl-sn-glycerol 3-phosphate (lysophosphatidic acid or LysoPA). The resulting compound reacts with an acyl-CoA via lysophosphatidate acyltransferase, resulting in the release of a phosphatidic acid (PA or 1,2-diacyl-sn-glycerol 3-phosphate). Phosphatidic acid is transported to the mitochondrial outer membrane. Once in, it gets transported into the mitochondrial inner membrane. The phosphatidic acid reacts with cytidine triphosphate through a phosphatidate cytidyltransferase resulting in the release of a CDP-diacylglycerol (CDP-DG). The resulting compound reacts with a glycerol 3-phosphate through a CDP-diacylglycerol-glycerol-3-phosphate 3-phosphatidyltransferase resulting in the release of cytidine monophosphate and phosphatidylglycerophosphate (PGP). PGP reacts with phosphatidylglycerophosphatase GEP4 resulting in the release of phosphatidylglycerol (PG). PG reacts with a CDP-DG through a cardiolipin synthase resulting in the release of CL and cytidine monophosphate. Cardiolipin remodelling begins with the removal of an acyl chain to form 1-monolysocardiolipin (1-MLCL) via the lipase Cld1p. This is followed by the enzyme Taz1p transferring an acyl chain from a phospholipid (e.g. phosphatidylcholine) to reform cardiolipin.

Reactions and transport:
1. Hydrogen Ion + Glycerone phosphate + NADPH => NADP + Glycerol 3-phosphate
2. (2E)-Hexadecenoyl-CoA + Glycerol 3-phosphate => Coenzyme A + 1-palmitoylglycerol 3-phosphate; catalyst: Glycerol-3-phosphate O-acyltransferase (GPT2, SCT1)
3. Palmityl-CoA + 1-palmitoylglycerol 3-phosphate => Coenzyme A + PA(10:0/14:1(11Z)); catalyst: oleoyl-CoA: lysophosphatidate acyltransferase (LOA1, ALE1, TGL4, SLC1, TGL5)
4. Transport: PA(10:0/14:1(11Z)) [Endoplasmic Reticulum] => PA(10:0/14:1(11Z)) [Mitochondrial Outer Membrane]; transporter: ERMES COMPLEX (MMM1, MDM12, MDM10, MDM34)
5. Transport: PA(10:0/14:1(11Z)) [Mitochondrial Outer Membrane] => PA(10:0/14:1(11Z)) [Inner Membrane]; transporter: Ups1/Mdm35p heterodimer (UPS1, MDM35)
6. Cytidine triphosphate + Hydrogen Ion + PA(10:0/14:1(11Z)) => CDP-DG(10:0/14:1(11Z)) + Pyrophosphate; catalyst: Phosphatidate cytidylyltransferase (CDS1, TAM41); EC 2.7.7.41
7. CDP-DG(10:0/14:1(11Z)) + Glycerol 3-phosphate => Cytidine monophosphate + PGP(16:0/16:0) + Hydrogen Ion; catalyst: CDP-diacylglycerol--glycerol-3-phosphate 3-phosphatidyltransferase (PGS1); EC 2.7.8.5
8. Water + PGP(16:0/16:0) => PG(16:0/16:0) + Phosphate; catalyst: Phosphatidylglycerophosphatase GEP4, mitochondrial (GEP4); EC 3.1.3.27
9. PG(16:0/16:0) + CDP-DG(15:1(9Z)/25:1(11Z)) => Cytidine monophosphate + Hydrogen Ion + CL(10:0/14:1(11Z)/15:1(9Z)/25:1(11Z)); catalyst: Cardiolipin synthase (CMP-forming) (CRD1); EC 2.7.8.41
10. CL(10:0/14:1(11Z)/15:1(9Z)/25:1(11Z)) => CL(10:0/14:1(11Z)/15:1(9Z)/25:1(11Z)) (the change is not specified)
11. CL(10:0/14:1(11Z)/15:1(9Z)/25:1(11Z)) => 1-MLCL(0:0/16:0/16:0/16:0); catalyst: lipase Cldp1 (CENPK1137D_3078)
12. 1-MLCL(0:0/16:0/16:0/16:0) => 2-MLCL(16:0/16:0/16:0/0:0)
13. 2-MLCL(16:0/16:0/16:0/0:0) => 2-MLCL(16:0/16:0/16:0/0:0) (the change is not specified)
14. 2-MLCL(16:0/16:0/16:0/0:0) => CL(10:0/14:1(11Z)/15:1(9Z)/25:1(11Z)); catalyst: transacylase Taz1p (CENPK1137D_1833)

Proteins:
Glycerol-3-phosphate O-acyltransferase 2 (GPT2, P36148); Glycerol-3-phosphate O-acyltransferase 1 (SCT1, P32784); acyl-CoA:lyso-phospholipid acyltransferase (ALE1, Q08548); Probable 1-acyl-sn-glycerol-3-phosphate acyltransferase (SLC1, P33333); Lipase 4 (TGL4, P36165); Lysophosphatidic acid:oleoyl-CoA acyltransferase 1 (LOA1, Q06508); Lipase 5 (TGL5, Q12043); CDP-diacylglycerol--glycerol-3-phosphate 3-phosphatidyltransferase (PGS1, P25578); Phosphatidate cytidylyltransferase, mitochondrial (TAM41, P53230); Phosphatidylglycerophosphatase GEP4, mitochondrial (GEP4, P38812); Protein UPS1, mitochondrial (UPS1, Q05776); Mitochondrial distribution and morphology protein 34 (MDM34, P53083); Phosphatidate cytidylyltransferase (CDS1, P38221); Mitochondrial distribution and morphology protein 35 (MDM35, O60200); Maintenance of mitochondrial morphology protein 1 (MMM1, P41800); Mitochondrial distribution and morphology protein 10 (MDM10, P18409); Mitochondrial distribution and morphology protein 12 (MDM12, Q92328); Cardiolipin synthase (CMP-forming) (CRD1, Q07560); lipase Cldp1 (CENPK1137D_3078, N1P9W4); transacylase Taz1p (CENPK1137D_1833, N1NWI7)

Metabolites:
(2E)-Hexadecenoyl-CoA; 1-MLCL(0:0/16:0/16:0/16:0); 1-palmitoylglycerol 3-phosphate; 2-MLCL(16:0/16:0/16:0/0:0); CDP-DG(10:0/14:1(11Z)); CDP-DG(15:1(9Z)/25:1(11Z)); CL(10:0/14:1(11Z)/15:1(9Z)/25:1(11Z)); Coenzyme A; Cytidine monophosphate; Cytidine triphosphate; Glycerol 3-phosphate; Glycerone phosphate; Hydrogen Ion; NADP; NADPH; PA(10:0/14:1(11Z)); PG(16:0/16:0); PGP(16:0/16:0); Palmityl-CoA; Phosphate; Pyrophosphate; Water